Pyruvate metabolism in Acinetobacter pittii D499
Subsystem of AGORA2 Acinetobacter pittii D499, a genome-scale metabolic model of Acinetobacter pittii D499, version 2.01. It holds 22 reactions and 43 genes.

reaction | equation | compartment | EC | gene rule | PMID
aldehyde dehydrogenase (aminoacetaldehyde, nad[c]) | Aminoacetaldehyde + H2O + NAD+ ⇌ Glycine + 2 H+ + NADH | cytosol | 1.2.1.3 | WP_005803007.1 or KOO_RS0113650 or WP_017385402.1 or KOO_RS0105955 or KOO_RS0114545 or KOO_RS0107915 or KOO_RS0113880 | -
acetate kinase | Acetate + ATP ⇌ Acetyl phosphate + ADP | cytosol | 2.7.2.1 | KOO_RS0117375 or WP_005079149.1 | -
phosphotransacetylase | Acetyl-CoA + phosphate ⇌ Acetyl phosphate + CoA | cytosol | 2.3.1.8 | KOO_RS0117380 or WP_019768001.1 | -
(R)-Acetoin racemase | (R)-Acetoin ⇌ (S)-Acetoin | cytosol | - | KOO_RS0116445 or WP_005803358.1 | -
2-Oxogluterate synthase | CO2 + NADH + Succinyl-CoA → 2-Oxoglutarate + CoA + NAD+ | cytosol | 1.2.4.2, 1.8.1.4, 2.3.1.61 | KOO_RS0104480 or KOO_RS0104490 or KOO_RS0104485 | -
alcohol dehydrogenase (glycerol) | D-Glyceraldehyde + H+ + NADH ⇌ Glycerol + NAD+ | cytosol | 1.1.1.1 | WP_019767658.1 or KOO_RS0108250 or KOO_RS0104390 or WP_002118084.1 or WP_017481883.1 or WP_002119340.1 or KOO_RS0107930 or WP_001038516.1 or WP_000276416.1 or KOO_RS0100535 | -
Lactaldehyde Dehydrogenase | H2O + (R)-lactaldehyde + NAD+ → 2 H+ + D-lactate + NADH | cytosol | 1.2.1.23 | WP_002113745.1 or WP_019767901.1 | -
D-Lactate dehydrogenase irreversible | 2 Ferricytochrome c + D-lactate → 2 Ferrocytochrome C + 2 H+ + Pyruvate | cytosol | 1.1.2.4, 1.1.2.5 | KOO_RS0119400 or WP_019768086.1 | -
2-Hydroxyethylenedicarboxylate carboxy-lyase (pyruvate-forming) | CO2 + Pyruvate ⇌ enol-Oxaloacetate + H+ | cytosol | - | WP_002116631.1 | -
D-Lactate Dehydrogenase | D-lactate + NAD+ ⇌ H+ + NADH + Pyruvate | cytosol | 1.1.1.28 | (KOO_RS0119400 or WP_019768086.1) or (WP_019768086.1 or KOO_RS0119400) | -
pyruvaldehyde NAD oxidoreductase | H2O + methylglyoxal + NAD+ ⇌ 2 H+ + NADH + Pyruvate | cytosol | - | WP_002113745.1 or WP_019767901.1 | -
pyruvate decarboxylase | H+ + Pyruvate → Acetaldehyde + CO2 | cytosol | 4.1.1.1 | (WP_002118792.1 or KOO_RS0105965) or (WP_002118792.1 or KOO_RS0105965) | -
acetaldehyde dehydrogenase (acetylating) | Acetaldehyde + CoA + NAD+ ⇌ Acetyl-CoA + H+ + NADH | cytosol | 1.2.1.10 | - | -
Acetyl-CoA:carbon-dioxide ligase (ADP-forming) | Acetyl-CoA + Carboxybiotin-carboxyl-carrier protein → Holocarboxylase (biotin covalent bound to Lys residue of apoC) + Malonyl-CoA | cytosol | 6.4.1.2 | KOO_RS0116660 and KOO_RS0103440 | -
D-lactate dehydrogenase | D-lactate + Ubiquinone-8 → Pyruvate + Ubiquinol-8 | cytosol | 1.1.2.4 | KOO_RS0119400 or WP_019768086.1 | -
L-Lactate dehydrogenase, irreversible | 2 Ferricytochrome c + L-lactate → 2 Ferrocytochrome C + 2 H+ + Pyruvate | cytosol | - | KOO_RS0119405 | -
L-Lactate dehydrogenase (ubiquinone) | L-lactate + Ubiquinone-8 → Pyruvate + Ubiquinol-8 | cytosol | 1.1.2.3 | KOO_RS0119405 | -
L-Lactate dehydrogenase (menaquinone) | L-lactate + Menaquinone 8 → Menaquinol 8 + Pyruvate | cytosol | 1.1.2.3 | KOO_RS0119405 | -
Malic Enzyme (NADP) | L-malate + NADP+ → CO2 + NADPH + Pyruvate | cytosol | 1.1.1.40 | KOO_RS0106705 | -
phosphoenolpyruvate carboxylase | CO2 + H2O + Phosphoenolpyruvate → H+ + Oxaloacetate + phosphate | cytosol | 4.1.1.31 | WP_016802697.1 or KOO_RS0100465 | -
Hydroxyacylglutathione Hydrolase | H2O + (R)-S-lactoylglutathionate(1-) → Reduced glutathione + H+ + D-lactate | cytosol | 3.1.2.6 | WP_002119608.1 or KOO_RS0107490 | -
Lactoylglutathione Lyase | Reduced glutathione + methylglyoxal → (R)-S-lactoylglutathionate(1-) | cytosol | 4.4.1.5 | WP_005067992.1 or KOO_RS0106075 | -

Genes: WP_002116631.1, WP_005803007.1, KOO_RS0113650, WP_017385402.1, KOO_RS0105955, KOO_RS0114545, KOO_RS0107915, KOO_RS0113880, KOO_RS0116660, KOO_RS0103440, KOO_RS0117375, WP_005079149.1, KOO_RS0116445, WP_005803358.1, KOO_RS0104480, KOO_RS0104490, KOO_RS0104485, WP_019767658.1, KOO_RS0108250, KOO_RS0104390, WP_002118084.1, WP_017481883.1, WP_002119340.1, KOO_RS0107930, WP_001038516.1, WP_000276416.1, KOO_RS0100535, KOO_RS0119400, WP_019768086.1, WP_002119608.1, KOO_RS0107490, WP_002113745.1, WP_019767901.1, WP_005067992.1, KOO_RS0106075, KOO_RS0119405, KOO_RS0106705, WP_016802697.1, KOO_RS0100465, KOO_RS0117380, WP_019768001.1, WP_002118792.1, KOO_RS0105965